AGORA2 Mycobacterium abscessus M159: Lysine metabolism
Organism: Mycobacterium abscessus M159
11 reactions and 13 genes.
Reactions are grouped by the subsystem they have in other AGORA2 strains.

- L-Aspartate 4-semialdehyde + Pyruvate <-> 4-hydroxy-tetrahydrodipicolinate + H2O + H+ in the cytoplasm. 4-hydroxy-tetrahydrodipicolinate synthase, encoded by 1162285.3.2036.peg or 1162285.3.3104.peg or 1162285.3.3105.peg.
- 4-hydroxy-tetrahydrodipicolinate + H+ + NADH <-> H2O + NAD+ + 2,3,4,5-Tetrahydrodipicolinate in the cytoplasm. 4-hydroxy-tetrahydrodipicolinate reductase, encoded by 1162285.3.2025.peg.
- H2O + Succinyl-CoA + 2,3,4,5-Tetrahydrodipicolinate -> CoA + N-Succinyl-2-L-amino-6-oxoheptanedioate in the cytoplasm. tetrahydrodipicolinate succinylase (EC 2.3.1.117), encoded by 1162285.3.237.peg. MetaNetX MNXR5036.
- 2-Oxoglutarate + N-Succinyl-LL-2,6-diaminoheptanedioate <-> L-glutamate + N-Succinyl-2-L-amino-6-oxoheptanedioate in the cytoplasm. succinyldiaminopimelate transaminase (EC 2.6.1.17), encoded by 1162285.3.230_9.peg. MetaNetX MNXR32377.
- 2-Oxoglutarate + N6-Acetyl-LL-2,6-diaminoheptanedioate <-> N Acetyl L 2 amino 6 oxopimelate + L-glutamate in the cytoplasm. Acetyl-L,L-diaminopimelate aminotransferase (EC 2.6.1.-), encoded by 1162285.3.857.peg. MetaNetX MNXR36038.
- H2O + N6-Acetyl-LL-2,6-diaminoheptanedioate <-> LL-2,6-Diaminoheptanedioate + Acetate in the cytoplasm. N-acetyl-L,L-diaminopimelate deacetylase (EC 3.5.1.47), encoded by 1162285.3.4029_17.peg. MetaNetX MNXR6536.
- LL-2,6-Diaminoheptanedioate <-> meso-2,6-Diaminoheptanedioate in the cytoplasm. diaminopimelate epimerase (EC 5.1.1.7), encoded by UUI_RS0120300. MetaNetX MNXR1432.
- L-lysine + O2 -> 5-Aminopentanamide + CO2 + H2O in the cytoplasm. L-Lysine:oxygen 2-oxidoreductase (decarboxylating), encoded by UUI_RS0124200. MetaNetX MNXR3347.
- 5-Aminopentanamide + H2O -> 5-Aminopentanoate + Ammonium in the cytoplasm. 5-Aminopentanamide amidohydrolase (EC 3.5.1.30), encoded by UUI_RS0124195. MetaNetX MNXR93751.
- H+ + L-lysine -> 1,5-Diaminopentane + CO2 in the cytoplasm. lysine decarboxylase (EC 4.1.1.18), encoded by UUI_RS0124000. MetaNetX MNXR3346.
- H2O + N-Succinyl-LL-2,6-diaminoheptanedioate -> LL-2,6-Diaminoheptanedioate + Succinate in the cytoplasm. succinyl-diaminopimelate desuccinylase (EC 3.5.1.18), encoded by 1162285.3.238.peg. MetaNetX MNXR4792.

Genes: 1162285.3.2025.peg, 1162285.3.2036.peg, 1162285.3.3104.peg, 1162285.3.3105.peg, 1162285.3.857.peg, UUI_RS0124195, 1162285.3.4029_17.peg, UUI_RS0120300, UUI_RS0124200, UUI_RS0124000, 1162285.3.238.peg, 1162285.3.230_9.peg, 1162285.3.237.peg